One subsystem of Path2Models BMID000000140880, a genome-scale metabolic model of Pelobacter propionicus (strain DSM 2379): 3 reactions and 4 genes.
The model assigns no subsystems; reactions are grouped by the KEGG pathway of their KEGG reaction, so a group may be only a fragment of its pathway. Arrows are two-way because the pipeline did not curate directions.

1. acetaldehyde:NAD+ oxidoreductase (CoA-acetylating), EC 1.2.1.10
   H(+) + NADH(2-) + acetyl-CoA(4-) <-> CoA + acetaldehyde + NAD(+)  (intracellular)
   Genes: MetaCyc_GHL0_1958_MONOMER or MetaCyc_GHL0_2178_MONOMER or MetaCyc_GHL0_2390_MONOMER or MetaCyc_GHL0_766_MONOMER
   KEGG R00228

2. R05297, EC 4.2.1.132, 4.2.1.80
   2-Hydroxy-cis-hex-2,4-dienoate + H2O <-> 4-hydroxy-2-oxohexanoate  (intracellular)
   KEGG R05297, R05864

3. R05298, EC 4.1.3.-, 4.1.3.39
   pyruvate + propanal <-> 4-hydroxy-2-oxohexanoate  (intracellular)
   KEGG R05298

Subsystem: Xylene degradation